A KEGG organism pathway
Organism: Danio aesculapii (panther danio) (Eukaryotes > Animals > Fishes > Cypriniformes)
Projected from a reference pathway through KEGG orthologs, so not all of it need apply to this organism.
Only part of this genome's gene assignments is listed here. (part 2 of 2)

Further reactions:
1,2-Diacyl-sn-glycerol <=> Phosphatidate. Phosphatidate + H2O <=> 1,2-Diacyl-sn-glycerol + Orthophosphate (R02239, EC 3.1.3.4). Catalysed by phospholipid phosphatase: plpp3 (130213675), plpp2a (130213921), plpp2b (130216283), ppap2d (130221644), plpp1b (130233939), plpp1a (130236302); phosphatidate phosphatase LPIN: zgc:123305 (130230366), lpin1a (130244188), lpin2 (130244607), lpin1b (130248145); diacylglycerol diphosphate phosphatase / phosphatidate phosphatase: plpp4 (130239292).
Phosphatidylserine <=> Phosphatidylethanolamine. Phosphatidylserine <=> Phosphatidylethanolamine + CO2 (R02055, EC 4.1.1.65). Catalysed by phosphatidylserine decarboxylase: pisd (130229670).
Phosphatidylethanolamine <=> Phosphatidate. Phosphatidylethanolamine + H2O <=> Ethanolamine + Phosphatidate (R02051, EC 3.1.4.4). Catalysed by phospholipase D1/2: pld1b (130218091), pld2 (130229490), si:ch211-168k14.2 (130235086), pld1a (130243716); phospholipase D3/4: pld3 (130245471).
Phosphatidylcholine <=> Phosphatidate. Phosphatidylcholine + H2O <=> Phosphatidate + Choline (R01310, EC 3.1.4.4). Catalysed by phospholipase D1/2: pld1b, pld2, si:ch211-168k14.2, pld1a; phospholipase D3/4: pld3.
Phosphatidate <=> 1-Acyl-sn-glycerol 3-phosphate. Phosphatidate + CoA <=> 1-Acyl-sn-glycerol 3-phosphate + Acyl-CoA (R02241, EC 2.3.1.51). Catalysed by lysocardiolipin and lysophospholipid acyltransferase: lclat1 (130239597); lysophosphatidic acid acyltransferase / lysophosphatidylinositol acyltransferase: agpat3 (130226503), agpat4 (130239660); lysophosphatidiate acyltransferase: agpat5 (130239268).
1,2-Diacyl-sn-glycerol <=> Phosphatidate. ATP + 1,2-Diacyl-sn-glycerol <=> ADP + Phosphatidate (R02240, EC 2.7.1.107). Catalysed by diacylglycerol kinase (ATP): dgkaa (130217040), dgkzb (130219329), dgki (130223359), dgke (130230716), si:dkey-172j4.3 (130231837), dgkza (130232141), dgkh (130234718), dgkg (130234898), dgkab (130237659), 130241275, 130241817, dgkb (130242342).
Links Triacylglycerol and 1,2-Diacyl-sn-glycerol. Triacylglycerol + CoA <=> 1,2-Diacyl-sn-glycerol + Acyl-CoA (R02251, EC 2.3.1.20). Catalysed by diacylglycerol O-acyltransferase 2: mogat3b (130229485), dgat2 (130235838).
Phosphatidylcholine <=> (9Z,12Z,15Z)-Octadecatrienoic acid. Phosphatidylcholine + H2O <=> 1-Acyl-sn-glycero-3-phosphocholine + (9Z,12Z,15Z)-Octadecatrienoic acid (R07859, EC 3.1.1.4). Catalysed by secretory phospholipase A2: pla2g10 (130219335), 130233330, pla2g3 (130236471), pla2g12b (130239528); phospholipase B1, membrane-associated: plb1 (130244859); cytosolic phospholipase A2: zgc:101699 (130228779), si:ch73-55i23.1 (130228780), pla2g4cl1 (130229896), pla2g4aa (130242507), pla2g4f.1 (130244438), pla2g4f.2 (130244439), pla2g4ab (130247872); calcium-independent phospholipase A2: pla2g6 (130215947).
Phosphatidylethanolamine <=> 1,2-Diacyl-sn-glycerol. Phosphatidylethanolamine + H2O <=> 1,2-Diacyl-sn-glycerol + Ethanolamine phosphate (R02052, EC 3.1.4.62). Catalysed by sphingomyelin synthase / ceramide phosphoethanolamine synthase / phosphatidylethanolamine phospholipase C: sgms2a (130235621), sgms1b (130238664), sgms1a (130244443); ceramide phosphoethanolamine synthase / phosphatidylethanolamine phospholipase C: 130238555, samd8a (130244650).
Phosphatidylethanolamine <=> 1,2-Diacyl-sn-glycerol. CDP-ethanolamine + 1,2-Diacyl-sn-glycerol <=> CMP + Phosphatidylethanolamine (R02057, EC 2.7.8.1). Catalysed by choline/ethanolamine phosphotransferase: cept1b (130216448), cept1a (130234143).
ADP <=> ATP. ATP + NDP <=> ADP + Nucleoside triphosphate (R00331, EC 2.7.4.6). Catalysed by nucleoside-diphosphate kinase: nme3 (130218207), nme4 (130220914), nme7 (130230733), nme2a (130238376), nme2b.2 (130246211), nme2b.1 (130246212), nme6 (130247942).
L-Glutamate 5-semialdehyde <=> L-Glutamyl 5-phosphate. L-Glutamate 5-semialdehyde + Orthophosphate + NADP+ <=> L-Glutamyl 5-phosphate + NADPH + H+ (R03313, EC 1.2.1.41). Catalysed by delta-1-pyrroline-5-carboxylate synthetase: aldh18a1.
L-Ornithine <=> Putrescine. L-Ornithine <=> Putrescine + CO2 (R00670, EC 4.1.1.17). Catalysed by ornithine decarboxylase: odc1 (130244688).
N-Methylputrescine <=> 1-Methylpyrrolinium. N-Methylputrescine + Oxygen + H+ <=> 1-Methylpyrrolinium + Hydrogen peroxide + Ammonia (R04027, EC 1.4.3.21). Catalysed by primary-amine oxidase: aoc2.
sn-Glycerol 3-phosphate <=> Glycerone phosphate. sn-Glycerol 3-phosphate + NAD+ <=> Glycerone phosphate + NADH + H+ (R00842, EC 1.1.1.8). Catalysed by glycerol-3-phosphate dehydrogenase (NAD+): gpd1b (130216269), gpd1a (130233865), gpd1l (130242965), gpd1c (130246219).
sn-Glycerol 3-phosphate <=> Glycerone phosphate. sn-Glycerol 3-phosphate + FAD <=> Glycerone phosphate + FADH2 (R00848, EC 1.1.5.3). Catalysed by glycerol-3-phosphate dehydrogenase: gpd2 (130230554).
3,4-Dihydroxy-5-polyprenylbenzoate <=> 3-Methoxy-4-hydroxy-5-polyprenylbenzoate. 3,4-Dihydroxy-5-polyprenylbenzoate + S-Adenosyl-L-methionine <=> 3-Methoxy-4-hydroxy-5-polyprenylbenzoate + S-Adenosyl-L-homocysteine (R08771, EC 2.1.1.114). Catalysed by polyprenyldihydroxybenzoate methyltransferase / 3-demethylubiquinol 3-O-methyltransferase: coq3 (130243839).
3-Methoxy-4-hydroxy-5-polyprenylbenzoate <=> 2-Polyprenyl-6-methoxyphenol. 3-Methoxy-4-hydroxy-5-polyprenylbenzoate <=> 2-Polyprenyl-6-methoxyphenol + CO2 (R08772, EC 4.1.1.130). Catalysed by 4-hydroxy-3-methoxy-5-polyprenylbenzoate decarboxylase: coq4 (130229573).
2-Polyprenyl-3-methyl-5-hydroxy-6-methoxy-1,4-benzoquinone <=> Ubiquinone. 2-Polyprenyl-3-methyl-5-hydroxy-6-methoxy-1,4-benzoquinone + S-Adenosyl-L-methionine <=> Ubiquinone + S-Adenosyl-L-homocysteine (R08781, EC 2.1.1.64). Catalysed by polyprenyldihydroxybenzoate methyltransferase / 3-demethylubiquinol 3-O-methyltransferase: coq3.
2-Polyprenyl-3-methyl-6-methoxy-1,4-benzoquinone <=> 2-Polyprenyl-3-methyl-5-hydroxy-6-methoxy-1,4-benzoquinone. 2-Polyprenyl-3-methyl-6-methoxy-1,4-benzoquinone + NADH + Oxygen <=> 2-Polyprenyl-3-methyl-5-hydroxy-6-methoxy-1,4-benzoquinone + NAD+ + H2O (R13408, EC 1.14.13.253). Catalysed by 3-demethoxyubiquinone 3-hydroxylase (NADH): coq7 (130230529).
D-Fructose 6-phosphate <=> D-Fructose 1,6-bisphosphate. ATP + D-Fructose 6-phosphate <=> ADP + D-Fructose 1,6-bisphosphate (R00756, EC 2.7.1.11). Catalysed by 6-phosphofructokinase 1: pfkma (130216926), pfkpa (130218155), pfkmb (130230906), pfkla (130235378), pfklb (130237026), pfkpb (130247863).
D-Fructose 1,6-bisphosphate <=> Glycerone phosphate + D-Glyceraldehyde 3-phosphate (R01068, EC 4.1.2.13). Catalysed by fructose-bisphosphate aldolase, class I: aldocb (130214521), aldoaa (130221491), aldoab (130238049), aldob (130240465), aldoca (130242438).
D-Glyceraldehyde 3-phosphate <=> Glycerone phosphate (R01015, EC 5.3.1.1). Catalysed by triosephosphate isomerase (TIM): tpi1b (130243156), tpi1a (130246750).
D-Glyceraldehyde 3-phosphate <=> 3-Phospho-D-glyceroyl phosphate. D-Glyceraldehyde 3-phosphate + Orthophosphate + NAD+ <=> 3-Phospho-D-glyceroyl phosphate + NADH + H+ (R01061, EC 1.2.1.12). Catalysed by glyceraldehyde 3-phosphate dehydrogenase (phosphorylating): gapdh (130242776).
D-Ribose 5-phosphate <=> 5-Phospho-alpha-D-ribose 1-diphosphate. ATP + D-Ribose 5-phosphate <=> AMP + 5-Phospho-alpha-D-ribose 1-diphosphate (R01049, EC 2.7.6.1). Catalysed by ribose-phosphate pyrophosphokinase: prps1a (130229059), 130240614.
D-Ribose 5-phosphate <=> D-Ribulose 5-phosphate (R01056, EC 5.3.1.6). Catalysed by ribose 5-phosphate isomerase A: rpia (130239788).
L-2-Aminoadipate <=> 2-Oxoadipate. L-2-Aminoadipate + 2-Oxoglutarate <=> 2-Oxoadipate + L-Glutamate (R01939, EC 2.6.1.39). Catalysed by kynurenine/2-aminoadipate aminotransferase: aadat (130231626).
2-Oxoadipate <=> Glutaryl-CoA. 2-Oxoadipate + CoA + NAD+ <=> Glutaryl-CoA + CO2 + NADH + H+ (R01933, EC 1.2.1.-). Catalysed by dihydrolipoyl dehydrogenase: dldh; 2-oxoglutarate dehydrogenase E2 component (dihydrolipoamide succinyltransferase): dlst; 2-oxoadipate dehydrogenase E1 component: dhtkd1 (130219333).
Glutaryl-CoA <=> Crotonoyl-CoA. Glutaryl-CoA + Electron-transferring flavoprotein <=> Crotonoyl-CoA + Reduced electron-transferring flavoprotein + CO2 (R02488, EC 1.3.8.6). Catalysed by glutaryl-CoA dehydrogenase: gcdhb (130220897), gcdha (130230467).
L-2-Aminoadipate 6-semialdehyde <=> N6-(L-1,3-Dicarboxypropyl)-L-lysine. N6-(L-1,3-Dicarboxypropyl)-L-lysine + NAD+ + H2O <=> L-Glutamate + L-2-Aminoadipate 6-semialdehyde + NADH + H+ (R02313, EC 1.5.1.9). Catalysed by alpha-aminoadipic semialdehyde synthase: aass (130219238).
N6-(L-1,3-Dicarboxypropyl)-L-lysine <=> L-Lysine. N6-(L-1,3-Dicarboxypropyl)-L-lysine + NADP+ + H2O <=> L-Lysine + 2-Oxoglutarate + NADPH + H+ (R00716, EC 1.5.1.8). Catalysed by alpha-aminoadipic semialdehyde synthase: aass.
S-Adenosyl-L-methionine <=> S-Adenosylmethioninamine. S-Adenosyl-L-methionine + H+ <=> S-Adenosylmethioninamine + CO2 (R00178, EC 4.1.1.50). Catalysed by S-adenosylmethionine decarboxylase: amd1 (130247538).
L-Arginine <=> Urea + L-Ornithine. L-Arginine + H2O <=> L-Ornithine + Urea (R00551, EC 3.5.3.1). Catalysed by arginase: arg1 (130238554), arg2 (130239839).
L-Arginine <=> L-Citrulline. 2 L-Arginine + 4 Oxygen + 3 NADPH + 3 H+ <=> 2 Nitric oxide + 2 L-Citrulline + 3 NADP+ + 4 H2O (R00557, EC 1.14.13.39). Catalysed by nitric-oxide synthase, brain: nos1 (130228893); nitric-oxide synthase, inducible: nos2a (130229404), nos2b (130242149).
Propanoyl-CoA <=> (S)-Methylmalonyl-CoA. ATP + Propanoyl-CoA + HCO3- <=> ADP + Orthophosphate + (S)-Methylmalonyl-CoA (R01859, EC 6.4.1.3). Catalysed by propionyl-CoA carboxylase alpha subunit: pcca (130229716); propionyl-CoA carboxylase beta subunit: pccb (130243662).
Isocitrate <=> 2-Oxoglutarate. Isocitrate + NAD+ <=> 2-Oxoglutarate + CO2 + NADH + H+ (R00709, EC 1.1.1.41). Catalysed by isocitrate dehydrogenase (NAD+): idh3b (130215242), idh3g (130216856).
Isocitrate <=> Oxalosuccinate. Isocitrate + NADP+ <=> Oxalosuccinate + NADPH + H+ (R01899, EC 1.1.1.42). Catalysed by isocitrate dehydrogenase: idh1 (130235016), idh2 (130246166).
Oxalosuccinate <=> 2-Oxoglutarate. Oxalosuccinate <=> 2-Oxoglutarate + CO2 (R00268, EC 1.1.1.42). Catalysed by isocitrate dehydrogenase: idh1, idh2.
(S)-Malate <=> Fumarate. (S)-Malate <=> Fumarate + H2O (R01082, EC 4.2.1.2). Catalysed by fumarate hydratase, class II: fh (130238950).
D-Glucose 1-phosphate <=> alpha-D-Glucose 6-phosphate (R00959, EC 5.4.2.2). Catalysed by phosphoglucomutase: pgm1 (130230802).
beta-D-Glucose 6-phosphate <=> D-Glucono-1,5-lactone 6-phosphate. beta-D-Glucose 6-phosphate + NADP+ <=> D-Glucono-1,5-lactone 6-phosphate + NADPH + H+ (R02736, EC 1.1.1.363, 1.1.1.49). Catalysed by glucose-6-phosphate 1-dehydrogenase: g6pd (130217081).
D-Glucono-1,5-lactone 6-phosphate <=> 6-Phospho-D-gluconate. D-Glucono-1,5-lactone 6-phosphate + H2O <=> 6-Phospho-D-gluconate (R02035, EC 3.1.1.31). Catalysed by 6-phosphogluconolactonase: pgls (130221574).
6-Phospho-D-gluconate <=> D-Ribulose 5-phosphate. 6-Phospho-D-gluconate + NADP+ <=> D-Ribulose 5-phosphate + CO2 + NADPH + H+ (R01528, EC 1.1.1.44). Catalysed by 6-phosphogluconate dehydrogenase: pgd (130217376).
6-Phospho-D-gluconate <=> D-Ribulose 5-phosphate. 6-Phospho-D-gluconate + NAD+ <=> D-Ribulose 5-phosphate + CO2 + NADH + H+ (R10221, EC 1.1.1.343). Catalysed by 6-phosphogluconate dehydrogenase: pgd.
beta-D-Glucose 6-phosphate <=> D-Glucono-1,5-lactone 6-phosphate. beta-D-Glucose 6-phosphate + NAD+ <=> D-Glucono-1,5-lactone 6-phosphate + NADH + H+ (R10907, EC 1.1.1.363). Catalysed by glucose-6-phosphate 1-dehydrogenase: g6pd.
D-Glucose 1-phosphate <=> D-Glucose 6-phosphate (R08639, EC 5.4.2.2). Catalysed by phosphoglucomutase: pgm1.
D-Glucose 6-phosphate <=> D-Glucose. ATP + D-Glucose <=> ADP + D-Glucose 6-phosphate (R00299, EC 2.7.1.1, 2.7.1.2). Catalysed by hexokinase: hk2 (130228927), hkdc1 (130239509), hk1 (130239510); glucokinase: gck (130233363).
D-Glucono-1,5-lactone <=> D-Gluconic acid. D-Glucono-1,5-lactone + H2O <=> D-Gluconic acid (R01519, EC 3.1.1.17). Catalysed by gluconolactonase: rgn (130230483).
D-Glucose 6-phosphate <=> D-Glucose. D-Glucose 6-phosphate + H2O <=> D-Glucose + Orthophosphate (R00303, EC 3.1.3.9). Catalysed by glucose-6-phosphatase: g6pc1b (130219119), g6pc1a.2 (130238170), g6pc3 (130238490), g6pc1a.1 (130238953).
1D-myo-Inositol 3-phosphate <=> myo-Inositol. 1D-myo-Inositol 3-phosphate + H2O <=> myo-Inositol + Orthophosphate (R01187, EC 3.1.3.25). Catalysed by myo-inositol-1(or 4)-monophosphatase: impa2 (130218761), impa1 (130244057).
Starch <=> D-Glucose 1-phosphate. Starch + Orthophosphate <=> Amylose + D-Glucose 1-phosphate (R02111, EC 2.4.1.1). Catalysed by glycogen debranching enzyme: 130218745, agla (130241909).
alpha,alpha-Trehalose <=> D-Glucose. alpha,alpha-Trehalose + H2O <=> 2 D-Glucose (R00010, EC 3.2.1.28). Catalysed by alpha,alpha-trehalase: treh (130246104).
Succinate <=> Succinyl-CoA. GTP + Succinate + CoA <=> GDP + Orthophosphate + Succinyl-CoA (R00432, EC 6.2.1.4). Catalysed by succinyl-CoA synthetase alpha subunit: suclg1 (130228221); succinyl-CoA synthetase beta subunit: sucla2 (130230509), suclg2 (130237005).
Succinate <=> Succinyl-CoA. ITP + Succinate + CoA <=> IDP + Orthophosphate + Succinyl-CoA (R00727, EC 6.2.1.4). Catalysed by succinyl-CoA synthetase alpha subunit: suclg1; succinyl-CoA synthetase beta subunit: sucla2, suclg2.
Succinate <=> Fumarate. Quinone + Succinate <=> Hydroquinone + Fumarate (R02164, EC 1.3.5.1). Catalysed by succinate dehydrogenase (ubiquinone) cytochrome b560 subunit: sdhc (130247233).
Cadaverine <=> 5-Aminopentanal. Cadaverine + H2O + Oxygen <=> 5-Aminopentanal + Ammonia + Hydrogen peroxide (R06740, EC 1.4.3.21). Catalysed by primary-amine oxidase: aoc2.
AMP <=> ADP. ADP + H2O <=> AMP + Orthophosphate (R00122, EC 3.6.1.5). Catalysed by apyrase: entpd8, entpd1, entpd3.
AMP <=> ADP. ATP + AMP <=> 2 ADP (R00127, EC 2.7.4.3). Catalysed by adenylate kinase: ak6 (130229149).
IMP <=> 1-(5'-Phosphoribosyl)-5-formamido-4-imidazolecarboxamide. IMP + H2O <=> 1-(5'-Phosphoribosyl)-5-formamido-4-imidazolecarboxamide (R01127, EC 3.5.4.10). Catalysed by phosphoribosylaminoimidazolecarboxamide formyltransferase / IMP cyclohydrolase: atic (130233224).
Xanthosine 5'-phosphate <=> Xanthine. Xanthosine 5'-phosphate + Diphosphate <=> Xanthine + 5-Phospho-alpha-D-ribose 1-diphosphate (R02142, EC 2.4.2.8). Catalysed by hypoxanthine phosphoribosyltransferase: hprt1l (130219686), hprt1 (130240437).
Xanthosine 5'-phosphate <=> Xanthosine. Xanthosine 5'-phosphate + H2O <=> Xanthosine + Orthophosphate (R02719, EC 3.1.3.5). Catalysed by 5'-nucleotidase: 130219922, nt5c2b (130229510), nt5c2l1 (130236077), 130238638, nt5c2a (130239365), 130239702, nt5c1ab (130244940), nt5c1aa (130246991), nt5c1bb (130247637).
L-Asparagine <=> L-Aspartate. L-Asparagine + H2O <=> L-Aspartate + Ammonia (R00485, EC 3.5.1.1). Catalysed by L-asparaginase / beta-aspartyl-peptidase: si:dkey-103j14.5 (130239643), asrgl1 (130240150).
L-Asparagine <=> L-Aspartate. ATP + L-Aspartate + L-Glutamine + H2O <=> AMP + Diphosphate + L-Asparagine + L-Glutamate (R00578, EC 6.3.5.4). Catalysed by asparagine synthase (glutamine-hydrolysing): asns (130247171).
N-Acetylornithine <=> L-Ornithine. N-Acetylornithine + H2O <=> Acetate + L-Ornithine (R00669, EC 3.5.1.14). Catalysed by aminoacylase: acy1 (130216208), acy1.2 (130216209).
(S)-Lactate <=> Pyruvate. (S)-Lactate + NAD+ <=> Pyruvate + NADH + H+ (R00703, EC 1.1.1.27). Catalysed by L-lactate dehydrogenase: ldha (130219778), ldhbb (130219843), ldhba (130223032).
Ethanol <=> Acetaldehyde. Ethanol + NADP+ <=> Acetaldehyde + NADPH + H+ (R00746, EC 1.1.1.2). Catalysed by alcohol dehydrogenase (NADP+): akr1a1a (130228553), akr1a1b (130230827).
5-Phosphoribosylamine <=> 5-Phospho-alpha-D-ribose 1-diphosphate. 5-Phosphoribosylamine + Diphosphate + L-Glutamate <=> L-Glutamine + 5-Phospho-alpha-D-ribose 1-diphosphate + H2O (R01072, EC 2.4.2.14). Catalysed by amidophosphoribosyltransferase: ppat (130213730).
Butanoyl-CoA <=> Crotonoyl-CoA. Butanoyl-CoA + FAD <=> FADH2 + Crotonoyl-CoA (R01175, EC 1.3.3.6, 1.3.8.7). Catalysed by acyl-CoA oxidase: 130230653, acox3; acyl-CoA dehydrogenase: acadm (130243877); short-chain 2-methylacyl-CoA dehydrogenase: acadsb (130238074).
beta-D-Glucose <=> beta-D-Glucose 6-phosphate. ATP + beta-D-Glucose <=> ADP + beta-D-Glucose 6-phosphate (R01600, EC 2.7.1.1, 2.7.1.2). Catalysed by hexokinase: hk2, hkdc1, hk1; glucokinase: gck.
alpha-D-Glucose <=> alpha-D-Glucose 6-phosphate. ATP + alpha-D-Glucose <=> ADP + alpha-D-Glucose 6-phosphate (R01786, EC 2.7.1.1, 2.7.1.2). Catalysed by hexokinase: hk2, hkdc1, hk1; glucokinase: gck.
(S)-3-Hydroxybutanoyl-CoA <=> Acetoacetyl-CoA. (S)-3-Hydroxybutanoyl-CoA + NAD+ <=> Acetoacetyl-CoA + NADH + H+ (R01975, EC 1.1.1.35). Catalysed by 3-hydroxyacyl-CoA dehydrogenase: hadh (130225660); enoyl-CoA hydratase / 3-hydroxyacyl-CoA dehydrogenase / 3,2-trans-enoyl-CoA isomerase: ehhadh (130235187).
2-Hexaprenyl-3-methyl-5-hydroxy-6-methoxy-1,4-benzoquinone <=> Ubiquinone-6. 2-Hexaprenyl-3-methyl-5-hydroxy-6-methoxy-1,4-benzoquinone + S-Adenosyl-L-methionine <=> Ubiquinone-6 + S-Adenosyl-L-homocysteine (R02175, EC 2.1.1.64). Catalysed by polyprenyldihydroxybenzoate methyltransferase / 3-demethylubiquinol 3-O-methyltransferase: coq3.
Bilirubin beta-diglucuronide <=> D-Urobilinogen. Bilirubin beta-diglucuronide + 2 H2O + 3 Reduced acceptor <=> D-Urobilinogen + 2 D-Glucuronate + 3 Acceptor (R04979, EC 3.2.1.31). Catalysed by beta-glucuronidase: gusb (130228785).
Bilirubin <=> Biliverdin. Bilirubin + NAD+ <=> Biliverdin + NADH + H+ (R02391, EC 1.3.1.24). Catalysed by biliverdin reductase: blvra (130248123).
Bilirubin <=> Biliverdin. Bilirubin + NADP+ <=> Biliverdin + NADPH + H+ (R02393, EC 1.3.1.24). Catalysed by biliverdin reductase: blvra.
Prunasin <=> Mandelonitrile. Prunasin + H2O <=> Mandelonitrile + D-Glucose (R02558, EC 3.2.1.21). Catalysed by beta-glucosidase: gba3.
Long-chain acyl-CoA <=> Long-chain fatty acid. Long-chain acyl-CoA + H2O <=> Long-chain fatty acid + CoA (R09450, EC 3.1.2.2). Catalysed by acyl-coenzyme A thioesterase 1/2/4: acot19 (130219781); acyl-coenzyme A thioesterase THEM4: them4 (130243209); acyl-coenzyme A thioesterase 7: acot7 (130234010).
Prunasin <=> Amygdalin. Prunasin + D-Glucose <=> Amygdalin + H2O (R02985, EC 3.2.1.21). Catalysed by beta-glucosidase: gba3.
(S)-3-Hydroxybutanoyl-CoA <=> Crotonoyl-CoA. (S)-3-Hydroxybutanoyl-CoA <=> Crotonoyl-CoA + H2O (R03026, EC 4.2.1.17). Catalysed by enoyl-CoA hydratase: echs1 (130239989); enoyl-CoA hydratase / 3-hydroxyacyl-CoA dehydrogenase / 3,2-trans-enoyl-CoA isomerase: ehhadh; enoyl-CoA hydratase / long-chain 3-hydroxyacyl-CoA dehydrogenase: hadhab (130244331), hadhaa (130248028).
(S)-2-Methylbutanoyl-CoA <=> 2-Methylbut-2-enoyl-CoA. (S)-2-Methylbutanoyl-CoA + Acceptor <=> 2-Methylbut-2-enoyl-CoA + Reduced acceptor (R03172, EC 1.3.8.5, 1.3.8.7). Catalysed by acyl-CoA dehydrogenase: acadm; short-chain 2-methylacyl-CoA dehydrogenase: acadsb.
Links (S)-2-Methylbutanoyl-CoA and CoA. (S)-2-Methylbutanoyl-CoA + Enzyme N6-(dihydrolipoyl)lysine <=> CoA + [Dihydrolipoyllysine-residue (2-methylpropanoyl)transferase] S-(2-methylbutanoyl)dihydrolipoyllysine (R03174, EC 2.3.1.168). Catalysed by 2-oxoisovalerate dehydrogenase E2 component (dihydrolipoyl transacylase): dbt (130216492).
Lathosterol <=> 5alpha-Cholest-8-en-3beta-ol (R03353, EC 5.3.3.5). Catalysed by cholestenol Delta-isomerase: ebp.
5-Phosphoribosylamine <=> 5'-Phosphoribosylglycinamide. ATP + 5-Phosphoribosylamine + Glycine <=> ADP + Orthophosphate + 5'-Phosphoribosylglycinamide (R04144, EC 6.3.4.13). Catalysed by phosphoribosylamine--glycine ligase / phosphoribosylglycinamide formyltransferase / phosphoribosylformylglycinamidine cyclo-ligase: gart (130233614).
5'-Phosphoribosylglycinamide <=> 5'-Phosphoribosyl-N-formylglycinamide. 10-Formyltetrahydrofolate + 5'-Phosphoribosylglycinamide <=> Tetrahydrofolate + 5'-Phosphoribosyl-N-formylglycinamide (R04325, EC 2.1.2.2). Catalysed by phosphoribosylamine--glycine ligase / phosphoribosylglycinamide formyltransferase / phosphoribosylformylglycinamidine cyclo-ligase: gart.
5'-Phosphoribosyl-N-formylglycinamide <=> 2-(Formamido)-N1-(5'-phosphoribosyl)acetamidine. ATP + 5'-Phosphoribosyl-N-formylglycinamide + L-Glutamine + H2O <=> ADP + Orthophosphate + 2-(Formamido)-N1-(5'-phosphoribosyl)acetamidine + L-Glutamate (R04463, EC 6.3.5.3). Catalysed by phosphoribosylformylglycinamidine synthase: pfas (130248022).
2-(Formamido)-N1-(5'-phosphoribosyl)acetamidine <=> Aminoimidazole ribotide. ATP + 2-(Formamido)-N1-(5'-phosphoribosyl)acetamidine <=> ADP + Orthophosphate + Aminoimidazole ribotide (R04208, EC 6.3.3.1). Catalysed by phosphoribosylamine--glycine ligase / phosphoribosylglycinamide formyltransferase / phosphoribosylformylglycinamidine cyclo-ligase: gart.
1-(5'-Phosphoribosyl)-5-amino-4-(N-succinocarboxamide)-imidazole <=> 1-(5'-Phosphoribosyl)-5-amino-4-imidazolecarboxamide. 1-(5'-Phosphoribosyl)-5-amino-4-(N-succinocarboxamide)-imidazole <=> Fumarate + 1-(5'-Phosphoribosyl)-5-amino-4-imidazolecarboxamide (R04559, EC 4.3.2.2). Catalysed by adenylosuccinate lyase: adsl (130221090).
1-(5'-Phosphoribosyl)-5-amino-4-imidazolecarboxamide <=> 1-(5'-Phosphoribosyl)-5-formamido-4-imidazolecarboxamide. 10-Formyltetrahydrofolate + 1-(5'-Phosphoribosyl)-5-amino-4-imidazolecarboxamide <=> Tetrahydrofolate + 1-(5'-Phosphoribosyl)-5-formamido-4-imidazolecarboxamide (R04560, EC 2.1.2.3). Catalysed by phosphoribosylaminoimidazolecarboxamide formyltransferase / IMP cyclohydrolase: atic.
(2S,3S)-3-Hydroxy-2-methylbutanoyl-CoA <=> 2-Methylacetoacetyl-CoA. (2S,3S)-3-Hydroxy-2-methylbutanoyl-CoA + NAD+ <=> 2-Methylacetoacetyl-CoA + NADH + H+ (R04203, EC 1.1.1.35). Catalysed by 3-hydroxyacyl-CoA dehydrogenase: hadh; enoyl-CoA hydratase / 3-hydroxyacyl-CoA dehydrogenase / 3,2-trans-enoyl-CoA isomerase: ehhadh.
(2S,3S)-3-Hydroxy-2-methylbutanoyl-CoA <=> 2-Methylbut-2-enoyl-CoA. (2S,3S)-3-Hydroxy-2-methylbutanoyl-CoA <=> 2-Methylbut-2-enoyl-CoA + H2O (R04204, EC 4.2.1.17). Catalysed by enoyl-CoA hydratase: echs1; enoyl-CoA hydratase / 3-hydroxyacyl-CoA dehydrogenase / 3,2-trans-enoyl-CoA isomerase: ehhadh; enoyl-CoA hydratase / long-chain 3-hydroxyacyl-CoA dehydrogenase: hadhab, hadhaa.
1,7-Dimethylxanthine <=> 1,7-Dimethyluric acid. 1,7-Dimethylxanthine + Oxygen + H2O <=> 1,7-Dimethyluric acid + Hydrogen peroxide (R07977, EC 1.17.3.2). Catalysed by xanthine dehydrogenase/oxidase: xdh (130244236).
Very-long-chain (3R)-3-hydroxyacyl-CoA <=> Very-long-chain 3-oxoacyl-CoA. Very-long-chain (3R)-3-hydroxyacyl-CoA + NADP+ <=> Very-long-chain 3-oxoacyl-CoA + NADPH + H+ (R10826, EC 1.1.1.330). Catalysed by 17beta-estradiol 17-dehydrogenase / very-long-chain 3-oxoacyl-CoA reductase: hsd17b12a (130219472), hsd20b2 (130229496), hsd17b12b (130232260).
Very-long-chain (3R)-3-hydroxyacyl-CoA <=> Very-long-chain trans-2,3-dehydroacyl-CoA. Very-long-chain (3R)-3-hydroxyacyl-CoA <=> Very-long-chain trans-2,3-dehydroacyl-CoA + H2O (R10827, EC 4.2.1.134). Catalysed by very-long-chain (3R)-3-hydroxyacyl-CoA dehydratase: hacd1 (130232360), hacd4 (130232770), hacd2 (130235200), hacd3 (130245430).
Very-long-chain trans-2,3-dehydroacyl-CoA <=> Very-long-chain acyl-CoA. Very-long-chain acyl-CoA + NADP+ <=> Very-long-chain trans-2,3-dehydroacyl-CoA + NADPH + H+ (R10828, EC 1.3.1.93). Catalysed by very-long-chain enoyl-CoA reductase: tecrl2a (130218550), tecra (130221628), tecrb (130223208), tecrl2b (130242178).
UDP-glucose <=> D-Glucose 1-phosphate. UDP-glucose + H2O <=> UMP + D-Glucose 1-phosphate (R00287, EC 3.6.1.9). Catalysed by ectonucleotide pyrophosphatase/phosphodiesterase family member 1/3: 130246813, enpp1 (130247449).
D-Fructose <=> D-Fructose 6-phosphate. ATP + D-Fructose <=> ADP + D-Fructose 6-phosphate (R00760, EC 2.7.1.1). Catalysed by hexokinase: hk2, hkdc1, hk1.
Sucrose <=> D-Fructose. Sucrose + H2O <=> D-Fructose + D-Glucose (R00801, EC 3.2.1.20). Catalysed by lysosomal alpha-glucosidase: gaa (130220999), gaa2 (130232538); neutral alpha-glucosidase C: ganc (130244418).
(S)-3-Methyl-2-oxopentanoic acid + Enzyme N6-(lipoyl)lysine <=> [Dihydrolipoyllysine-residue (2-methylpropanoyl)transferase] S-(2-methylbutanoyl)dihydrolipoyllysine + CO2 (R04225, EC 1.2.4.4). Catalysed by 2-oxoisovalerate dehydrogenase E1 component subunit alpha: bckdha (130245699).
Enzyme N6-(dihydrolipoyl)lysine + NAD+ <=> Enzyme N6-(lipoyl)lysine + NADH + H+ (R07618, EC 1.8.1.4). Catalysed by dihydrolipoyl dehydrogenase: dldh.

Other genes on the map:
bpnt2 (130241114): Golgi-resident PAP phosphatase [K15759; EC 3.1.3.7]

This pathway is Biosynthesis of secondary metabolites - Danio aesculapii (panther danio).
KEGG pathway daes01110

Modules complete in this genome:
C10-C20 isoprenoid biosynthesis, non-plant eukaryotes (M00367)
